blankName (saracardoso/Metabolic_Models): Galactose metabolism
Organism: Homo sapiens
21 reactions and 29 genes.

reaction | equation | compartment | EC | gene rule | PMID
MAR04130 | ATP + galactose → ADP + alpha-D-galactose-1-phosphate + H+ | cytosol | 2.7.1.6 | GALK1 or GALK2 | -
MAR04131 | glucose-1-phosphate + UDP-galactose ⇌ alpha-D-galactose-1-phosphate + UDP-glucose | cytosol | 2.7.7.12 | GALT | -
MAR08767 | alpha-D-galactose-1-phosphate + H+ + UTP → PPi + UDP-galactose | cytosol | 2.7.7.12 | GALT | -
MAR04128 | UDP-galactose ⇌ UDP-glucose | cytosol | 5.1.3.2 | GALE | 191453, 845161
MAR04132 | galactose-1-phosphate + UDP-glucose → glucose-1-phosphate + UDP-galactose | cytosol | 2.7.7.12 | GALT | 10993714
MAR03944 | glucose-1-phosphate + H+ + UTP → PPi + UDP-glucose | cytosol | 2.7.7.9 | UGP2 | 223665, 4433565, 4436332, 6318818, 6320876, 8612650
MAR04303 | H2O + sucrose → fructose + glucose | extracellular | 3.2.1.10, 3.2.1.20, 3.2.1.48 | SI or GAA or GANC or MGAM | 12055199
MAR04832 | 3-keto-beta-D-galactose + glucose → 3-ketolactose + H2O | extracellular | 3.2.1.23 | LCT and GLB1L and GLB1 and TMPPE | 3109378 Closed in the default model.
MAR04831 | lactose + NAD+ ⇌ 3-ketolactose + H+ + NADH | extracellular | 1.1.99.13 | - | -
MAR04414 | ATP + galactose → ADP + galactose-1-phosphate + H+ | cytosol | 2.7.1.6 | GALK1 or GALK2 or FAM227B | 8908517
MAR04415 | H2O + lactose → galactose + glucose | extracellular | 3.2.1.23, 3.2.1.108 | LCT and GLB1L and GLB1 and TMPPE | 6786877 Closed in the default model.
MAR04416 | galactosylglycerol + H2O → galactose + glycerol | extracellular | 3.2.1.22, 3.2.1.23 | GLA or GLB1 or RPL36A | 3569296
MAR07674 | glucose + UDP-galactose → H+ + lactose + UDP | Golgi apparatus | 2.4.1.22 | B4GALT1 or B4GALT2 or LALBA | - Closed in the default model.
MAR08761 | ATP + D-tagatose → ADP + D-tagatose-6-phosphate + H+ | cytosol | 2.7.1.3 | KHK | - Closed in the default model.
MAR04775 | D-tagatose-6-phosphate + ITP → H+ + IDP + tagatose-1,6-bisphosphate | cytosol | 2.7.1.11 | PFKP or PFKL or PFKM | 131802, 1810251 Closed in the default model.
MAR04774 | CDP + H+ + tagatose-1,6-bisphosphate → CTP + D-tagatose-6-phosphate | cytosol | 2.7.1.11 | PFKP or PFKL or PFKM | 131802, 1810251, 193556, 2987258, 6091737 Closed in the default model.
MAR08762 | D-tagatose-6-phosphate → DHAP + glyceraldehyde | cytosol | 4.1.2.13 | ALDOC or ALDOB or ALDOA or LOC112694756 | - Closed in the default model.
MAR08764 | H2O + lactose → galactose + glucose | lysosome | 3.2.1.108 | LCT | - Closed in the default model.
MAR08766 | galactose + H+ + NADPH ⇌ galactitol + NADP+ | cytosol | 1.1.1.21 | AKR1B1 or AKR1B10 | -
MAR01472: Ketohexokinase (D-Tagatose) | ATP + D-tagatose → ADP + H+ + D-Tagatose 1-Phosphate | cytosol | 2.7.1.3 | KHK | 2996495, 6284103, 6298387 Closed in the default model.
MAR01038: D-Tagatose 1-Phosphate D-Glyceraldehyde-3-Phosphate-Lyase | D-Tagatose 1-Phosphate → DHAP + glyceraldehyde | cytosol | 4.1.2.13 | ALDOB | 2996495, 6284103, 6298387 Closed in the default model.